Bifidobacterium_pseudocatenulatum (ChildrenGutMicrobialGEMs): Pantothenate and CoA biosynthesis
Organism: Bifidobacterium pseudocatenulatum
13 reactions.

reaction | equation | compartment | EC | gene rule | PMID
CoA:apo-[acyl-carrier-protein] pantetheinephosphotransferase | CoA + apo-ACP ⇌ ACP + Adenosine 3-5-bisphosphate | cyrosol | 2.7.8.- | - | -
2,3-Dihydroxy-3-methylbutanoate:NADP+ oxidoreductase (isomerizing) | H+ + NADPH + ALCTT ⇌ NADP + 2,3-Dihydroxy-isovalerate | cyrosol | 1.1.1.86 | - | -
2,3-Dihydroxy-3-methylbutanoate hydro-lyase | 2,3-Dihydroxy-isovalerate → H2O + 3-Methyl-2-oxobutanoate | cyrosol | 4.2.1.9 | - | -
5,10-Methylenetetrahydrofolate:3-methyl-2-oxobutanoate | H2O + 3-Methyl-2-oxobutanoate + 5-10-Methylenetetrahydrofolate → Tetrahydrofolate + 2-Dehydropantoate | cyrosol | 2.1.2.11 | unknown gene | -
Pantoate NADP 2 oxidoreductase | NADP + Pantoate ⇌ H+ + NADPH + 2-Dehydropantoate | cyrosol | 1.1.1.169 | - | -
Pantothenate amidohydrolase | Pantoate + beta-Alanine → H2O + PAN | cyrosol | 3.5.1.22 | unknown gene | -
ATP:pantothenate 4'-phosphotransferase | ATP + PAN ⇌ ADP + 4-phosphopantothenate | cyrosol | 2.7.1.33 | - | -
phosphopantothenate-cysteine ligase | CTP + L-Cysteine + 4-phosphopantothenate → PPi + CMP + (R)-4'-Phosphopantothenoyl-L-cysteine | cyrosol | 6.3.2.5 | - | -
N-[(R)-4'-Phosphopantothenoyl]-L-cysteine carboxy-lyase | H+ + (R)-4'-Phosphopantothenoyl-L-cysteine → CO2 + Phosphopantetheine | cyrosol | 4.1.1.36 | - | -
ATP:pantetheine-4'-phosphate adenylyltransferase | ATP + Phosphopantetheine ⇌ PPi + Dephospho-CoA | cyrosol | 2.7.7.3 | - | -
ATP:dephospho-CoA 3'-phosphotransferase | ATP + Dephospho-CoA → ADP + CoA | cyrosol | 2.7.1.24 | - | -
[Acyl-carrier-protein] 4'-pantetheine-phosphohydrolase | Phosphopantetheine + apo-ACP → H2O + ACP | cyrosol | 3.1.4.14 | unknown gene | -
4 Phosphopantothenate L cysteine ligase | ATP + L-Cysteine + 4-phosphopantothenate → PPi + (R)-4'-Phosphopantothenoyl-L-cysteine + AMP | cyrosol | 6.3.2.5 | - | -